One subsystem of Oxford Tomato Core Model (taritkonuntakiet/dphil-fba-models), a genome-scale metabolic model of an organism or community that the file does not name: 5 reactions.

1. TYROSINE-AMINOTRANSFERASE-RXN:Tyrosine aminotransferase, EC 2.6.1.5
   2-KETOGLUTARATE + L-Tyrosine <-> 0.53 P-HYDROXY-PHENYLPYRUVATE + 0.53 H+ + L-Glutamate + 0.47 P-HYDROXY-PHENYLPYRUVATE  (cytoplasm)

2. 4-HYDROXYPHENYLPYRUVATE-DIOXYGENASE-RXN:NIL, EC 1.13.11.27
   0.53 P-HYDROXY-PHENYLPYRUVATE + 0.47 P-HYDROXY-PHENYLPYRUVATE + OXYGEN-MOLECULE -> 0.39 H+ + CARBON-DIOXIDE + 0.92 Homogentisate + 0.08 HOMOGENTISATE  (cytoplasm)

3. HOMOGENTISATE-12-DIOXYGENASE-RXN:Homogentisate 1,2-dioxygenase, EC 1.13.11.5
   0.08 HOMOGENTISATE + OXYGEN-MOLECULE + 0.92 Homogentisate -> 4-MALEYL-ACETOACETATE + 0.08 H+  (cytoplasm)

4. MALEYLACETOACETATE-ISOMERASE-RXN:Maleylacetoacetate isomerase, EC 5.2.1.2
   4-MALEYL-ACETOACETATE -> 4-FUMARYL-ACETOACETATE  (cytoplasm)

5. FUMARYLACETOACETASE-RXN:Fumarylacetoacetase, EC 3.7.1.2
   H2O + 4-FUMARYL-ACETOACETATE -> Fumarate + ACETOACETATE + H+  (cytoplasm)

Subsystem: tyrosine degradation I